One subsystem of Lactobacillus parabuchneri strain FAM23279 (Tjmoutinho/Lactobacillus), a genome-scale metabolic model of Lentilactobacillus parabuchneri: 9 reactions and 11 genes.
The model file names no subsystems; reactions are grouped by the subsystem or pathway that their identifiers have in BiGG, VMH, KEGG or MetaCyc, so a group may be only a fragment of its pathway.

reaction | equation | compartment | EC | gene rule | PMID
alpha,alpha-Trehalose:orthophosphate beta-D-glucosyltransferase | Phosphate + TRHL <=> D-Glucose + beta-D-Glucose 1-phosphate | cytosol | 2.4.1.64 | 152331_._31_._peg_._1087 | -
Maltose:phosphate 1-beta-D-glucosyltransferase | Phosphate + Maltose <=> D-Glucose + beta-D-Glucose 1-phosphate | cytosol | 2.4.1.8 | 152331_._31_._peg_._1087 | -
Maltodextrin glucosidase (maltotriose) | H2O + Amylotriose <=> D-Glucose + Maltose | cytosol | 2.4.1.8, 3.2.1.20 | 152331_._31_._peg_._1517 | -
alpha,alpha-Trehalose glucohydrolase | H2O + TRHL <=> 2 D-Glucose | cytosol | 3.2.1.28 | 152331_._31_._peg_._1499 or 152331_._31_._peg_._760 or 152331_._31_._peg_._761 | -
maltose glucohydrolase | H2O + Maltose => 2 D-Glucose | cytosol | 3.2.1.20 | 152331_._31_._peg_._1517 or (152331_._31_._peg_._1493 or 152331_._31_._peg_._912) | -
beta-D-Glucose 1-phosphate 1,6-phosphomutase | beta-D-Glucose 1-phosphate <=> beta-D-Glucose 6-phosphate | cytosol | 5.4.2.6 | (152331_._31_._peg_._2008 or 152331_._31_._peg_._2471) or (152331_._31_._peg_._2008 or 152331_._31_._peg_._2471) | -
cellobiose glucohydrolase | H2O + CELB => 2 beta-D-Glucose | cytosol | 3.2.1.21 | 152331_._31_._peg_._980 | -
cellobiose glucohydrolase | H2O + CELB => 2 D-Glucose | cytosol | 3.2.1.21, 3.2.1.74 | 152331_._31_._peg_._980 | -
sucrose:phosphate alpha-D-glucosyltransferase | Phosphate + Sucrose <=> D-Fructose + Glucose-1-phosphate | cytosol | 2.4.1.7 | 152331_._31_._peg_._1492 | -

Genes: 152331_._31_._peg_._1517, 152331_._31_._peg_._1493, 152331_._31_._peg_._912, 152331_._31_._peg_._1087, 152331_._31_._peg_._980, 152331_._31_._peg_._2008, 152331_._31_._peg_._2471, 152331_._31_._peg_._1499, 152331_._31_._peg_._760, 152331_._31_._peg_._761, 152331_._31_._peg_._1492

Subsystem: Starch and sucrose metabolism